AGORA 1.03 Dialister succinatiphilus YIT 11850: Lysine metabolism
Organism: Dialister succinatiphilus YIT 11850
8 reactions and 6 genes.

1. Lysine biosynthesis AAA pathway 2/AcetylCoA to Lysine
   N2-Acetyl-L-aminoadipyl-delta-phosphate + NADPH -> N2-Acetyl-L-aminoadipate semialdehyde + NADP+ + phosphate  (cytosol)
   Genes: g.27482.CDS.749

2. 5-Aminopentanamide amidohydrolase, EC 3.5.1.30
   5-Aminopentanamide + H2O -> 5-Aminopentanoate + Ammonium  (cytosol)
   Genes: g.27482.CDS.1118 or g.27482.CDS.1118

3. N-acetyl-L,L-diaminopimelate deacetylase, EC 3.5.1.47
   H2O + N6-Acetyl-LL-2,6-diaminoheptanedioate <-> LL-2,6-Diaminoheptanedioate + acetate  (cytosol)
   Genes: g.27482.CDS.517

4. L,L-diaminopimelate aminotransferase
   LL-2,6-Diaminoheptanedioate + 2-Oxoglutarate <-> L-glutamate(1-) + H2O + H+ + 2,3,4,5-Tetrahydrodipicolinate  (cytosol)
   Genes: g.27482.CDS.622

5. Dihydrodipicolinate reductase (NADPH), reversible
   2,3-Dihydrodipicolinate + H+ + NADPH <-> NADP+ + 2,3,4,5-Tetrahydrodipicolinate  (cytosol)

6. diaminopimelate epimerase, EC 5.1.1.7
   LL-2,6-Diaminoheptanedioate <-> meso-2,6-Diaminoheptanedioate  (cytosol)
   Genes: g.27482.CDS.576

7. diaminopimelate decarboxylase, EC 4.1.1.20
   meso-2,6-Diaminoheptanedioate + H+ -> CO2 + L-lysinium(1+)  (cytosol)
   Genes: g.27482.CDS.668

8. L-2-Amino-6-oxopimelate conversion to 2,3,4,5-Tetrahydrodipicolinate (spontaneous)
   L-2-Amino-6-oxopimelate -> H2O + H+ + 2,3,4,5-Tetrahydrodipicolinate  (cytosol)
   Genes: unknown gene